One subsystem of Model Exported from COBRA Toolbox (emilpaulitz/PCM), a genome-scale metabolic model of an organism or community that the file does not name: 14 reactions and 11 genes.

1. Chorismate pyruvate-lyase (amino-accepting), EC 4.1.3.27
   Glutamine + Chorismate + 28.0364 prot_G00608 + 12.1695 prot_G01359 + 26.6169 prot_G01441 → Pyruvate + Glutamate + H+, proton + Anthranilate  (chloroplast)
   Genes: ATSah_0_2G30050 and ATSah_0_5G14450 and ATSah_0_5G56110
   Note: GPR curated from Uniprot stating that this enzyme is aheterotetramer, and a phylogenetic tree from an MSA of allgenes from KEGG associated to this reaction to find out whichof the genes not manually curated in Uniprot is an isoform ofwhich manually curated subunit.

2. (1S,2R)-1-C-(indol-3-yl)glycerol 3-phosphate D-glyceraldehyde-3-phosphate-lyase (reversible), EC 4.2.1.20, 4.1.2.8
   2 H+, proton + Glyceraldehyde 3-phosphate + Indole + 1095.28 prot_G00949 + 1711.23 prot_G01138 → Indoleglycerol phosphate  (chloroplast)
   Genes: ATSah_0_3G49870 and ATSah_0_4G35390

3. (1S,2R)-1-C-(indol-3-yl)glycerol 3-phosphate D-glyceraldehyde-3-phosphate-lyase, EC 4.2.1.20, 4.1.2.8
   Indoleglycerol phosphate + 494.642 prot_G00949 + 772.814 prot_G01138 → 2 H+, proton + Glyceraldehyde 3-phosphate + Indole  (chloroplast)
   Genes: ATSah_0_3G49870 and ATSah_0_4G35390

4. (1S,2R)-1-C-(indol-3-yl)glycerol 3-phosphate D-glyceraldehyde-3-phosphate-lyase (reversible), EC 4.2.1.20, 4.1.2.8
   2 H+, proton + Glyceraldehyde 3-phosphate + Indole + 1095.28 prot_G00949 + 1684.13 prot_G01449 → Indoleglycerol phosphate  (chloroplast)
   Genes: ATSah_0_3G49870 and ATSah_0_5G53130

5. (1S,2R)-1-C-(indol-3-yl)glycerol 3-phosphate D-glyceraldehyde-3-phosphate-lyase, EC 4.2.1.20, 4.1.2.8
   Indoleglycerol phosphate + 494.642 prot_G00949 + 760.573 prot_G01449 → 2 H+, proton + Glyceraldehyde 3-phosphate + Indole  (chloroplast)
   Genes: ATSah_0_3G49870 and ATSah_0_5G53130

6. N-(5-Phospho-beta-D-ribosyl)anthranilate ketol-isomerase, EC 5.3.1.24
   3 H+, proton + N-(5-Phospho-D-ribosyl)anthranilate + 0.052765 prot_G00333 → 1-(2-Carboxyphenylamino)-1-deoxy-D-ribulose 5-phosphate  (chloroplast)
   Genes: ATSah_0_1G16580

7. 1-(2-Carboxyphenylamino)-1-deoxy-D-ribulose-5-phosphate carboxy-lyase(cyclizing), EC 4.1.1.48
   1-(2-Carboxyphenylamino)-1-deoxy-D-ribulose 5-phosphate + 0.447002 prot_standard → H2O, water + Indoleglycerol phosphate + CO2, carbon dioxide  (chloroplast)

8. N-(5-Phospho-beta-D-ribosyl)anthranilate ketol-isomerase, EC 5.3.1.24
   3 H+, proton + N-(5-Phospho-D-ribosyl)anthranilate + 0.0665491 prot_G00328 → 1-(2-Carboxyphenylamino)-1-deoxy-D-ribulose 5-phosphate  (chloroplast)
   Genes: ATSah_0_1G36200

9. N-(5-Phospho-beta-D-ribosyl)anthranilate ketol-isomerase, EC 5.3.1.24
   3 H+, proton + N-(5-Phospho-D-ribosyl)anthranilate + 0.0540021 prot_G01440 → 1-(2-Carboxyphenylamino)-1-deoxy-D-ribulose 5-phosphate  (chloroplast)
   Genes: ATSah_0_5G14330

10. L-serine hydro-lyase (adding indole; L-tryptophan-forming), EC 4.2.1.20
   Indole + Serine + 1095.28 prot_G00949 + 1711.23 prot_G01138 → H2O, water + L-Tryptophan  (chloroplast)
   Genes: ATSah_0_3G49870 and ATSah_0_4G35390

11. L-serine hydro-lyase (adding indole; L-tryptophan-forming), EC 4.2.1.20
   Indole + Serine + 1095.28 prot_G00949 + 1684.13 prot_G01449 → H2O, water + L-Tryptophan  (chloroplast)
   Genes: ATSah_0_3G49870 and ATSah_0_5G53130

12. N-(5-Phospho-D-ribosyl)anthranilate:pyrophosphate phosphoribosyl-transferase (reversible), EC 2.4.2.18
   Anthranilate + 5-Phosphoribosyl 1-pyrophosphate + 2.42273 prot_G01348 → Diphosphate, Pyrophosphate + N-(5-Phospho-D-ribosyl)anthranilate  (chloroplast)
   Genes: ATSah_0_5G25560

13. N-(5-Phospho-D-ribosyl)anthranilate:pyrophosphate phosphoribosyl-transferase, EC 2.4.2.18
   Diphosphate, Pyrophosphate + N-(5-Phospho-D-ribosyl)anthranilate + 2.42273 prot_G01348 → Anthranilate + 5-Phosphoribosyl 1-pyrophosphate  (chloroplast)
   Genes: ATSah_0_5G25560

14. Chorismate pyruvate-lyase (amino-accepting), EC 4.1.3.27
   Glutamine + Chorismate + 31.5484 prot_A0A1I9LMN9 + 28.0364 prot_G00608 + 12.1695 prot_G01359 → Pyruvate + Glutamate + H+, proton + Anthranilate  (chloroplast)
   Genes: ATSah_0_2G30050 and ATSah_0_5G56110 and At3g55870
   Note: GPR curated from Uniprot stating that this enzyme is aheterotetramer, and a phylogenetic tree from an MSA of allgenes from KEGG associated to this reaction to find out whichof the genes not manually curated in Uniprot is an isoform ofwhich manually curated subunit.

Subsystem: MetaCyc:L-tryptophan biosynthesis